Ubiquinone and other terpenoid-quinone biosynthesis in Agathobacter ruminis
Subsystem of 1712665.0 (lanl/friendlyNets), a genome-scale metabolic model of Agathobacter ruminis. It holds 12 reactions and 3 genes.
The model file names no subsystems; reactions are grouped by the subsystem or pathway that their identifiers have in BiGG, VMH, KEGG or MetaCyc, so a group may be only a fragment of its pathway.

reaction | equation | compartment | EC | gene rule | PMID
L-Tyrosine:2-oxoglutarate aminotransferase | 2-Oxoglutarate + L-Tyrosine <-> L-Glutamate + p-hydroxyphenylpyruvate | cytosol | 2.6.1.1, 2.6.1.5, 2.6.1.57 | WP_099385839.1 or WP_099386880.1 or WP_099385645.1 or WP_099385839.1 or WP_099385839.1 | -
chorismate pyruvate-lyase (4-hydroxybenzoate-forming) | Chorismate -> 4-Hydroxybenzoate + Pyruvate | cytosol | 4.1.3.40 | - | -
all-trans-octaprenyl-diphosphate:4-hydroxybenzoate 3-octaprenyltransferase | 4-Hydroxybenzoate + Farnesylfarnesylgeraniol -> 3-Octaprenyl-4-hydroxybenzoate + PPi + H+ | cytosol | 2.5.1.-, 2.5.1.39 | - | -
Chorismate hydroxymutase | Chorismate -> Isochorismate | cytosol | 5.4.4.2, 5.4.99.6 | - | -
2-succinyl-5-enolpyruvyl-6-hydroxy-3-cyclohexene-1-carboxylate synthase | Isochorismate + 2-Oxoglutarate + H+ -> CO2 + 2-Succinyl-5-enolpyruvyl-6-hydroxy-3-cyclohexene-1-carboxylate | cytosol | 2.2.1.9 | - | -
2-succinyl-6-hydroxy-2,4-cyclohexadiene-1-carboxylate synthase | 2-Succinyl-5-enolpyruvyl-6-hydroxy-3-cyclohexene-1-carboxylate -> SHCHC + Pyruvate | cytosol | 4.2.99.20 | - | -
(1R,6R)-6-hydroxy-2-succinylcyclohexa-2,4-diene-1-carboxylate hydrolyase (2-succinylbenzoate-forming) | SHCHC -> H2O + Succinylbenzoate | cytosol | 4.2.1.113 | - | -
O-Succinylbenzoate:CoA ligase (AMP-forming) | Succinylbenzoate + ATP + CoA -> PPi + AMP + H+ + Succinylbenzoyl-CoA | cytosol | 6.2.1.26 | - | -
rxn03396 | 2-Octaprenyl-6-methoxyphenol + NADPH + O2 -> H2O + NADP + H+ + 2-Octaprenyl-6-methoxy-1,4-benzoquinone | cytosol | 1.14.13.- | - | -
rxn03397_c0 | 2-Octaprenyl-6-methoxy-1,4-benzoquinone + S-Adenosyl-L-methionine -> 2-Octaprenyl-3-methyl-6-methoxy-1,4-benzoquinone + S-Adenosyl-homocysteine + H+ | cytosol | 2.1.1.201 | - | -
2-Octaprenyl-3-methyl-6-methoxy-1,4-benzoquinone ,NADPH2:oxygen oxidoreductase | NADPH + O2 + H+ + 2-Octaprenyl-3-methyl-6-methoxy-1,4-benzoquinone -> H2O + NADP + 2-Octaprenyl-3-methyl-5-hydroxy-6-methoxy-1,4-benzoquinone | cytosol | 1.14.13.- | - | -
3-demethylubiquinone-9 3-o-methyltransferase | 2-Octaprenyl-3-methyl-5-hydroxy-6-methoxy-1,4-benzoquinone + S-Adenosyl-L-methionine -> S-Adenosyl-homocysteine + H+ + Ubiquinone-8 | cytosol | 2.1.1.64 | - | -